A KEGG organism pathway
Organism: Aquimarina sp. ERC-38 (Prokaryotes > Bacteria > Bacteroidota > Aquimarina)
The steps and any description are KEGG's general ones. This genome's genes are matched to them by orthology.

Reaction sequence 1 (genes listed for only part of it)
1. 3-Phospho-D-glycerate => 3-Phosphonooxypyruvate. 3-Phospho-D-glycerate + NAD+ <=> 3-Phosphonooxypyruvate + NADH + H+ (R01513, EC 1.1.1.95). Catalysed by D-3-phosphoglycerate dehydrogenase / 2-oxoglutarate reductase: NBT05_06885, NBT05_12095.
2. 3-Phosphonooxypyruvate => O-Phospho-L-serine. O-Phospho-L-serine + 2-Oxoglutarate <=> 3-Phosphonooxypyruvate + L-Glutamate (R04173, EC 2.6.1.52). Catalysed by phosphoserine aminotransferase: serC (NBT05_12100).
3. O-Phospho-L-serine => L-Serine. Reaction R00582. No gene is listed for this step.

Reaction sequence 2 (genes listed for only part of it)
1. Formaldehyde => Glycerone. Reaction R01440. No gene is listed for this step.
2. Glycerone => Glycerone phosphate. Reaction R01011. No gene is listed for this step.
3. Glycerone phosphate <=> D-Fructose 1,6-bisphosphate. D-Fructose 1,6-bisphosphate <=> Glycerone phosphate + D-Glyceraldehyde 3-phosphate (R01068, EC 4.1.2.13). Catalysed by fructose-bisphosphate aldolase, class II: fbaA (NBT05_08725).
4. D-Fructose 1,6-bisphosphate => D-Fructose 6-phosphate. D-Fructose 1,6-bisphosphate + H2O <=> D-Fructose 6-phosphate + Orthophosphate (R00762, EC 3.1.3.11). Catalysed by fructose-1,6-bisphosphatase I: fbp (NBT05_05700).

Further reactions
* Glycine => L-Serine. 5,10-Methylenetetrahydrofolate + Glycine + H2O <=> Tetrahydrofolate + L-Serine (R00945, EC 2.1.2.1). Catalysed by glycine hydroxymethyltransferase: NBT05_13730.
* 2-Phospho-D-glycerate <=> Phosphoenolpyruvate. 2-Phospho-D-glycerate <=> Phosphoenolpyruvate + H2O (R00658, EC 4.2.1.11). Catalysed by enolase 1/2/3: eno (NBT05_09585).
* Phosphoenolpyruvate => Oxaloacetate. Orthophosphate + Oxaloacetate <=> H2O + Phosphoenolpyruvate + CO2 (R00345, EC 4.1.1.31). Catalysed by phosphoenolpyruvate carboxylase: NBT05_13575.
* Oxaloacetate => (S)-Malate. (S)-Malate + NAD+ <=> Oxaloacetate + NADH + H+ (R00342, EC 1.1.1.37). Catalysed by malate dehydrogenase: mdh (NBT05_18110).
* Coenzyme M 7-mercaptoheptanoylthreonine-phosphate heterodisulfide => Coenzyme B + Coenzyme M. Coenzyme M 7-mercaptoheptanoylthreonine-phosphate heterodisulfide + Dihydromethanophenazine <=> Coenzyme B + Coenzyme M + Methanophenazine (R04540, EC 1.8.98.1). Catalysed by heterodisulfide reductase subunit D: NBT05_15230.
* Acetate <=> Acetyl phosphate. ATP + Acetate <=> ADP + Acetyl phosphate (R00315, EC 2.7.2.1). Catalysed by acetate kinase: NBT05_13140.
* Acetyl phosphate <=> Acetyl-CoA. Acetyl-CoA + Orthophosphate <=> CoA + Acetyl phosphate (R00230, EC 2.3.1.8). Catalysed by phosphate acetyltransferase: pta (NBT05_13135).
* Acetate <=> Acetyl-CoA. ATP + Acetate + CoA <=> AMP + Diphosphate + Acetyl-CoA (R00235, EC 6.2.1.1). Catalysed by acetyl-CoA synthetase: acs (NBT05_13015).
* (2R)-3-Sulfolactate => 3-Sulfopyruvate. (2R)-3-Sulfolactate + NAD+ <=> 3-Sulfopyruvate + NADH + H+ (R07136, EC 1.1.1.37). Catalysed by malate dehydrogenase: mdh.
* D-Fructose 6-phosphate => D-Fructose 1,6-bisphosphate. ATP + D-Fructose 6-phosphate <=> ADP + D-Fructose 1,6-bisphosphate (R00756, EC 2.7.1.11). Catalysed by 6-phosphofructokinase 1: pfkA (NBT05_12190), pfkA (NBT05_13825).
* L-Serine => 5,10-Methylenetetrahydromethanopterin. L-Serine + 5,6,7,8-Tetrahydromethanopterin <=> 5,10-Methylenetetrahydromethanopterin + Glycine + H2O (R09099, EC 2.1.2.1). Catalysed by glycine hydroxymethyltransferase: NBT05_13730.
* 2-Phospho-D-glycerate <=> 3-Phospho-D-glycerate (R01518, EC 5.4.2.12). Catalysed by 2,3-bisphosphoglycerate-independent phosphoglycerate mutase: gpmI (NBT05_08900).
* Coenzyme F420 => Reduced coenzyme F420. Coenzyme F420 + Hydrogen <=> Reduced coenzyme F420 (R03025, EC 1.12.98.1). Catalysed by coenzyme F420 hydrogenase subunit beta: NBT05_05250.

Name of this pathway: Methane metabolism - Aquimarina sp. ERC-38
KEGG pathway aqe00680
Class: Metabolism > Energy metabolism

Methane is metabolized principally by methanotrophs and methanogens in the global carbon cycle. Methanotrophs consume methane as the only source of carbon, while methanogens produce methane as a metabolic byproduct. Methylotrophs, which are microorganisms that can obtain energy for growth by oxidizing one-carbon compounds, such as methanol and methane, are situated between methanotrophs and methanogens. Methanogens can obtain energy for growth by converting a limited number of substrates to methane under anaerobic conditions. Three types of methanogenic pathways are known: CO2 to methane, methanol to methane, and acetate to methane. Methanogens use 2-mercaptoethanesulfonate (CoM; coenzyme M) as the terminal methyl carrier in methanogenesis and have four enzymes for CoM biosynthesis. Coenzyme B-Coenzyme M heterodisulfide reductase (Hdr), requiring for the final reaction steps of methanogenic pathway, is divided into two types: cytoplasmic HdrABC in most methanogens and membrane-bound HdrED in Methanosarcina species. In methanotrophs and methyltrophs methane is oxidized to form formaldehyde, which is at the diverging point for further oxidation to CO2 for energy source and assimilation for biosynthesis. There are three pathways that convert formaldehyde to C2 or C3 compounds: serine pathway, ribulose monophosphate pathway, and xylulose monophosphate pathway. The first two pathways are found in prokaryotes and the third is found in yeast. As a special case of methylotrophs, various amines can be used as carbon sources in trimethylamine metabolism.
